CYTOCHROME METABOLISM in an organism or community that the file does not name
Subsystem of model_iCHO2291 (LewisLabUCSD/iCHO3K), a genome-scale metabolic model of an organism or community that the file does not name. It holds 20 reactions and 28 genes.

1. 4-Nitrophenol Sulfotransferase (4NPHSULT), EC 2.8.2.1
   3'-Phosphoadenosine 5'-phosphosulfate; (2R,3S,4R,5R)-5-(6-amino-9H-purin-9-yl)-4-hydroxy-2-({[(sulfonatooxy)phosphinato]oxy}methyl)oxolan-3-yl phosphate + 4-nitrophenol -> H+ + adenosine 3',5'-bismonophosphate(4-) + 4-Nitrophenyl sulfate  (cytosol)
   Genes: (100769643) or (100764411) or (100759668) or (100759957) or (100773186)

2. cytochrome p450 4F12/4F2 (P4504F123r), EC 1.14.14.1
   H+ + NADPH(-4) + O2 + Ebastine c -> NADP(-3) + H2O + hydroxylated ebastine  (endoplasmic reticulum)
   Genes: 100766524

3. Dihydrodiol dehydrogenase (DHDDH), EC 1.1.1.179
   NADP(-3) + 1,2-Dihydronaphthalene-1,2-diol -> NADPH(-4) + Naphthalene-1,2-diol  (cytosol)
   Genes: 100753544

4. Fatty acid omega-hydroxylase (FAH1), EC 1.14.13.205
   O2 + H+ + NADPH(-4) + Dodecanoate (n-C12:0) -> H2O + NADP(-3) + omega hydroxy dodecanoate (n-C12:0)  (cytosol)
   Genes: ((100767149) or (100767921) or (100768211) or (100768783) or (100769255) or (100755384) or (100773614) or (100750743)) and (100689241)

5. Fatty acid omega-hydroxylase (FAH2), EC 1.14.13.205
   O2 + H+ + NADPH(-4) + tetradecanoate (n-C14:0) -> H2O + NADP(-3) + omega hydroxy tetradecanoate (n-C14:0)  (cytosol)
   Genes: (100767149) or (100767921) or (100768211) or (100768783) or (100750743)

6. Fatty acid omega-hydroxylase (FAH3), EC 1.14.13.205
   O2 + H+ + NADPH(-4) + Hexadecanoate (n-C16:0) -> H2O + NADP(-3) + omega hydroxy hexadecanoate (n-C16:0)  (cytosol)
   Genes: (100767149) or (100767921) or (100768211) or (100768783) or (100750743)

7. cytochrome P450 2A6 (P4502A6), EC 1.14.14.1
   O2 + H+ + NADPH(-4) + Coumarin; 2H-1-Benzopyran-2-one -> H2O + NADP(-3) + Umbelliferone; 7-Hydroxy-2H-1-Benzopyran-2-one  (cytosol)
   Genes: (100689034) or (100772358)

8. cytochrome P450 2C18 (P4502C18), EC 1.14.13.80
   0.5 O2 + H+ + NADPH(-4) + antipyrine -> NADP(-3) + methanol + demethylated antipyrine  (cytosol)
   Genes: ((100754462) or (100755851) or (100753681) or (100750508) or (100771066) or (100765891)) and (100689241)

9. cytochrome P450 2C19 (P4502C19), EC 1.14.13.80
   O2 + H+ + NADPH(-4) + Omeprazole c -> H2O + NADP(-3) + 5 hydroxy omeprazole  (cytosol)
   Genes: ((100754177) or (100753681) or (100755851)) and (100689241)

10. cytochrome P450 2C8 (P4502C8), EC 1.14.14.1
   O2 + H+ + NADPH(-4) + paclitaxel -> H2O + NADP(-3) + 6 alpha hydroxy taxol/ 6 alpha hydroxy paclitaxel  (cytosol)

11. cytochrome P450 2C9 (P4502C9), EC 1.14.14.1
   O2 + H+ + NADPH(-4) + Tolbutamide c -> H2O + NADP(-3) + 4 hydroxy tolbutamide  (cytosol)
   Genes: 100754177

12. cytochrome P450 2C9 (P4502C92), EC 1.14.13.80
   O2 + H+ + NADPH(-4) + limonene -> H2O + NADP(-3) + (-)-trans-carveol  (cytosol)
   Genes: ((100754462) or (100754177) or (100753681)) and (100689241)

13. cytochrome P450 2C9 (P4502C93), EC 1.14.14.52
   O2 + H+ + NADPH(-4) + limonene -> H2O + NADP(-3) + perillyl alcohol  (cytosol)
   Genes: ((100754462) or (100754177) or (100753681)) and (100689241)

14. cytochrome P450 2C9 (P4502C94), EC 1.14.13.-
   O2 + H+ + NADPH(-4) + (+)-alpha-pinene -> H2O + NADP(-3) + alpha-pinene oxide  (cytosol)
   Genes: ((100754462) or (100754177) or (100753681)) and (100689241)

15. cytochrome P450 2D6 (P4502D6), EC 1.14.14.1
   O2 + H+ + NADPH(-4) + Debrisoquine c -> H2O + NADP(-3) + 4 hydroxy debrisoquine  (cytosol)
   Genes: (100750508) or (100771066) or (100751269)

16. cytochrome P450 2E1 (P4502E1), EC 1.14.13.n7
   O2 + H+ + NADPH(-4) + 4-nitrophenol -> H2O + 4-nitrobenzene-1,2-diol + NADP(-3)  (cytosol)
   Genes: 100765891

17. cytochrome P450 2F1 (P4502F1), EC 1.14.14.1
   O2 + H+ + NADPH(-4) + naphthalene -> H2O + NADP(-3) + naphthalene epoxide  (cytosol)
   Genes: 100771787

18. Epoxide hydrolase (EPOH), EC 3.3.2.9
   H2O + naphthalene epoxide -> 1,2-Dihydronaphthalene-1,2-diol  (cytosol)
   Genes: 100758590

19. cytochrome P450 3A4 (P4503A4)
   O2 + H+ + NADPH(-4) + Nifedipine c -> H2O + NADP(-3) + hydroxy nifedipine  (cytosol)
   Genes: 100766524

20. cytochrome P450 3A5 (P4503A5), EC 1.14.14.1
   O2 + H+ + NADPH(-4) + aflatoxin B1 -> H2O + NADP(-3) + aflatoxin B1 exo-8,9-epoxide  (cytosol)
   Genes: ((100755851) or (100766524)) and (100689241)

Genes: 100769643, 100764411, 100759668, 100759957, 100773186, 100753544, 100758590, 100767149, 100767921, 100768211, 100768783, 100769255, 100755384, 100773614, 100750743, 100689241, 100689034, 100772358, 100754462, 100755851, 100753681, 100750508, 100771066, 100765891, 100754177, 100751269, 100771787, 100766524